One subsystem of Path2Models BMID000000141834, a genome-scale metabolic model of Corynebacterium diphtheriae (strain INCA 402): 3 reactions and 1 gene.
The model assigns no subsystems; reactions are grouped by the KEGG pathway of their KEGG reaction, so a group may be only a fragment of its pathway. Arrows are two-way because the pipeline did not curate directions.

reaction | equation | compartment | EC | gene rule | PMID
Geranylgeranyl-diphosphate:geranylgeranyl-diphosphate geranylgeranyltransferase | 2 Geranylgeranyl diphosphate <-> diphosphate(3-) + (1R,2R,3R)-prephytoene diphosphate | intracellular | 2.5.1.32, 2.5.1.99 | - | -
prephytoene diphosphate:geranylgeranyl-diphosphate geranylgeranyltransferase | diphosphate(3-) + all-trans-phytoene <-> (1R,2R,3R)-prephytoene diphosphate | intracellular | 2.5.1.32, 2.5.1.99 | MetaCyc_GI1X_1774_MONOMER | -
prephytoene diphosphate:geranylgeranyl-diphosphate geranylgeranyltransferase | diphosphate(3-) + 15-cis-phytoene <-> (1R,2R,3R)-prephytoene diphosphate | intracellular | 2.5.1.32 | - | -

Subsystem: Carotenoid biosynthesis